One subsystem of SRR9220065.asm1 (Gibbons-Lab/2021_microbiome_course_data), a genome-scale metabolic model of an organism or community that the file does not name: 3 reactions and 5 genes.
The model file names no subsystems; reactions are grouped by the subsystem or pathway that their identifiers have in BiGG, VMH, KEGG or MetaCyc, so a group may be only a fragment of its pathway.

reaction | equation | compartment | EC | gene rule | PMID
D Galactosamine transport via PEPPyr  periplasm | D Galactosamine C6H13NO5 [periplasm] + Phosphoenolpyruvate [cytosol] → D Galactosamine 6 phosphate C6H14NO8P [cytosol] + Pyruvate [cytosol] | several | - | k141_252_132 and k141_252_133 and k141_252_138 | -
N Acetyl D Galactosamine 6 phosphate isomerase | D Galactosamine 6 phosphate C6H14NO8P + H2O → Ammonium + D-Tagatose 6-phosphate | cytosol | 5.3.1.- | k141_252_131 | -
Raffinose hydrolase | H2O + Raffinose → D-Fructose + Melibiose | periplasm | 3.2.1.26 | k141_733_657 | -

Subsystem: Alternate Carbon source